One subsystem of blankName (saracardoso/Metabolic_Models), a genome-scale metabolic model of Homo sapiens: 19 reactions and 33 genes.

1. MAR07197
   [protein] + serine → [protein]-L-serine + H2O  (cytosol) Closed in the default model.

2. MAR07436, EC 2.4.1.41
   [protein]-L-serine + UDP-N-acetyl-D-galactosamine → H+ + Tn-antigen + UDP  (Golgi apparatus)
   Genes: GALNT16 or GALNTL5 or GALNT7 or GALNT18 or GALNT3 or GALNT12 or GALNT8 or GALNT15 or GALNT5 or GALNT6 or GALNT1 or GALNT2 or GALNT13 or GALNT14 or GALNT10 or GALNTL6 or GALNT11 or GALNT9 or GALNT17 or GALNT4 or POC1B-GALNT4

3. MAR07174, EC 2.4.1.147
   Tn-antigen + UDP-N-acetylglucosamine → core 3 + H+ + UDP  (Golgi apparatus)
   Genes: B3GNT6 Closed in the default model.

4. MAR07175, EC 2.4.1.148
   core 3 + UDP-N-acetylglucosamine → core 4 + H+ + UDP  (Golgi apparatus)
   Genes: GCNT3 or B3GNT6 Closed in the default model.

5. MAR07180, EC 2.4.1.102
   Tn-antigen + UDP-N-acetylglucosamine → G00031 + H+ + UDP  (Golgi apparatus)
   Genes: GCNT3 or GCNT4 or GCNT1 Closed in the default model.

6. MAR07181, EC 2.4.1.-
   G00031 + UDP-galactose → G00032 + H+ + UDP  (Golgi apparatus)
   Genes: B4GALT5 Closed in the default model.

7. MAR07183, EC 2.4.99.3
   CMP-N-acetylneuraminate + Tn-antigen → CMP + H+ + sialyl-Tn antigen  (Golgi apparatus)
   Genes: ST6GALNAC1

8. MAR07438, EC 2.4.1.122
   Tn-antigen + UDP-galactose → H+ + T-antigen + UDP  (Golgi apparatus)
   Genes: C1GALT1 or C1GALT1C1 Closed in the default model.

9. MAR07171, EC 2.4.99.4
   CMP-N-acetylneuraminate + T-antigen → CMP + H+ + sialyl-T antigen  (Golgi apparatus)
   Genes: ST3GAL1 or ST3GAL4 or ST3GAL2 Closed in the default model.

10. MAR07172, EC 2.4.99.3
   CMP-N-acetylneuraminate + sialyl-T antigen → CMP + disialyl-T antigen + H+  (Golgi apparatus)
   Genes: ST6GALNAC1 Closed in the default model.

11. MAR07440, EC 2.4.1.102
   T-antigen + UDP-N-acetylglucosamine → core 2 + H+ + UDP  (Golgi apparatus)
   Genes: GCNT3 or GCNT4 or GCNT1 Closed in the default model.

12. MAR08255, EC 2.4.1.-
   core 2 + UDP-N-acetylglucosamine → glcnac-alpha-1,4-core 2 + H+ + UDP  (Golgi apparatus)
   Genes: A4GNT Closed in the default model.

13. MAR08254, EC 2.4.1.-
   T-antigen + UDP-N-acetylglucosamine → glcnac-alpha-1,4-core 1 + H+ + UDP  (Golgi apparatus)
   Genes: A4GNT Closed in the default model.

14. MAR08256
   Tn-antigen + UDP-N-acetyl-D-galactosamine → core 5 + H+ + UDP  (Golgi apparatus) Closed in the default model.

15. MAR08257
   Tn-antigen + UDP-N-acetylglucosamine → core 6 + H+ + UDP  (Golgi apparatus)
   Genes: GCNT1

16. MAR08258
   core 6 + UDP-galactose → F1alpha + H+ + UDP  (Golgi apparatus)

17. MAR08260
   Tn-antigen + UDP-N-acetyl-D-galactosamine → core 7 + H+ + UDP  (Golgi apparatus) Closed in the default model.

18. MAR08261
   Tn-antigen + UDP-galactose → core 8 + H+ + UDP  (Golgi apparatus) Closed in the default model.

19. Galnac Transferase, Golgi Apparatus, EC 2.4.1.41
   UDP-N-acetyl-D-galactosamine + Protein-Linked Serine Or Threonine Residue (O-Glycosylation Site) → H+ + Tn-antigen + UDP  (Golgi apparatus)
   Genes: GALNT7 or GALNT3 or GALNT12 or GALNT8 or GALNT15 or GALNT5 or GALNT6 or GALNT1 or GALNT2 or GALNT13 or GALNT14 or GALNT10 or GALNT11 or GALNT9 or GALNT4
   Evidence: PMID 10767557, 12417297, 12507512, 12634319, 15147861, 9765313

Genes: ST3GAL1, ST3GAL4, ST3GAL2, ST6GALNAC1, B3GNT6, GCNT3, GCNT4, GCNT1, B4GALT5, GALNT16, GALNTL5, GALNT7, GALNT18, GALNT3, GALNT12, GALNT8, GALNT15, GALNT5, GALNT6, GALNT1, GALNT2, GALNT13, GALNT14, GALNT10, GALNTL6, GALNT11, GALNT9, GALNT17, GALNT4, POC1B-GALNT4, C1GALT1, C1GALT1C1, A4GNT

Subsystem: O-glycan metabolism